One subsystem of C_symbiosum (DriesClose/Validation-PaRMMoSaHN), a genome-scale metabolic model of an organism or community that the file does not name: 14 reactions and 1 gene.

1. ATP:1,2-diacylglycerol 3-phosphotransferase, EC 2.7.1.107
   ATP + 1,2-Diacyl-sn-glycerol ⇌ ADP + 1,2-diacyl-sn-glycerol 3-phosphate  (cytosol)
   Genes: NOEMGP_07315
   KEGG R02240; MetaNetX MNXR107399

2. diacylglycerol kinase (n-C12:0), EC 2.7.1.107
   ATP + 1,2-Diacyl-sn-glycerol didodecanoyl → ADP + 1,2-didodecanoyl-sn-glycerol 3-phosphate  (cytosol)
   Genes: NOEMGP_07315

3. diacylglycerol kinase (n-C14:0), EC 2.7.1.107
   ATP + 1,2-Diacyl-sn-glycerol ditetradecanoyl → ADP + 1,2-ditetradecanoyl-sn-glycerol 3-phosphate  (cytosol)
   Genes: NOEMGP_07315

4. diacylglycerol kinase (n-C14:1), EC 2.7.1.107
   ATP + 1,2-Diacyl-sn-glycerol ditetradec-7-enoyl → ADP + 1,2-ditetradec-7-enoyl-sn-glycerol 3-phosphate  (cytosol)
   Genes: NOEMGP_07315

5. diacylglycerol kinase (n-C16:0), EC 2.7.1.107
   ATP + 1,2-Diacyl-sn-glycerol dihexadecanoyl → ADP + 1,2-dihexadecanoyl-sn-glycerol 3-phosphate  (cytosol)
   Genes: NOEMGP_07315

6. diacylglycerol kinase (n-C16:1), EC 2.7.1.107
   ATP + 1,2-Diacyl-sn-glycerol dihexadec-9-enoyl → ADP + 1,2-dihexadec-9-enoyl-sn-glycerol 3-phosphate  (cytosol)
   Genes: NOEMGP_07315

7. diacylglycerol kinase (n-C18:0), EC 2.7.1.107
   ATP + 1,2-Diacyl-sn-glycerol dioctadecanoyl → ADP + 1,2-dioctadecanoyl-sn-glycerol 3-phosphate  (cytosol)
   Genes: NOEMGP_07315

8. diacylglycerol kinase (n-C18:1), EC 2.7.1.107
   ATP + 1,2-Diacyl-sn-glycerol dioctadec-11-enoyl → ADP + 1,2-dioctadec-11-enoyl-sn-glycerol 3-phosphate  (cytosol)
   Genes: NOEMGP_07315

9. isoheptadecanoyl-Diacylglycerol kinase, EC 2.7.1.107
   ATP + 1,2-Diisoheptadecanoyl-sn-glycerol → ADP + 1,2-diisoheptadecanoyl-sn-glycerol 3-phosphate  (cytosol)
   Genes: NOEMGP_07315

10. anteisoheptadecanoyl-Diacylglycerol kinase, EC 2.7.1.107
   ATP + 1,2-Dianteisoheptadecanoyl-sn-glycerol → ADP + 1,2-dianteisoheptadecanoyl-sn-glycerol 3-phosphate  (cytosol)
   Genes: NOEMGP_07315

11. isotetradecanoyl-Diacylglycerol kinase, EC 2.7.1.107
   ATP + 1,2-Diisotetradecanoyl-sn-glycerol → ADP + 1,2-diisotetradecanoyl-sn-glycerol 3-phosphate  (cytosol)
   Genes: NOEMGP_07315

12. isopentadecanoyl-Diacylglycerol kinase, EC 2.7.1.107
   ATP + 1,2-Diisopentadecanoyl-sn-glycerol → ADP + 1,2-diisopentadecanoyl-sn-glycerol 3-phosphate  (cytosol)
   Genes: NOEMGP_07315

13. anteisopentadecanoyl-Diacylglycerol kinase, EC 2.7.1.107
   ATP + 1,2-Dianteisopentadecanoyl-sn-glycerol → ADP + 1,2-dianteisopentadecanoyl-sn-glycerol 3-phosphate  (cytosol)
   Genes: NOEMGP_07315

14. isohexadecanoyl-Diacylglycerol kinase, EC 2.7.1.107
   ATP + 1,2-Diisohexadecanoyl-sn-glycerol → ADP + 1,2-diisohexadecanoyl-sn-glycerol 3-phosphate  (cytosol)
   Genes: NOEMGP_07315

Subsystem: phosphatidate metabolism, as a signaling molecule